A KEGG organism pathway
Organism: Neisseria meningitidis alpha710 (serogroup B) (Prokaryotes > Bacteria > Betaproteobacteria > Neisseria)
Genes are placed on KEGG's reference pathway by orthology. The organism may not use every step.

Reaction sequence 1
Step 1: L-Glutamate => L-Glutamyl 5-phosphate. ATP + L-Glutamate <=> ADP + L-Glutamyl 5-phosphate (R00239, EC 2.7.2.11). Catalysed by glutamate 5-kinase: NMBB_1201.
Step 2: L-Glutamyl 5-phosphate => L-Glutamate 5-semialdehyde. L-Glutamate 5-semialdehyde + Orthophosphate + NADP+ <=> L-Glutamyl 5-phosphate + NADPH + H+ (R03313, EC 1.2.1.41). Catalysed by glutamate-5-semialdehyde dehydrogenase: NMBB_1200.
Step 3: L-Glutamate 5-semialdehyde <=> (S)-1-Pyrroline-5-carboxylate. L-Glutamate 5-semialdehyde <=> (S)-1-Pyrroline-5-carboxylate + H2O (R03314). Non-enzymatic.
Step 4: (S)-1-Pyrroline-5-carboxylate <=> L-Proline. L-Proline + NADP+ <=> (S)-1-Pyrroline-5-carboxylate + NADPH + H+ (R01251, EC 1.5.1.2). Catalysed by pyrroline-5-carboxylate reductase: proC (NMBB_0059).

Reaction sequence 2
Step 1: L-Proline => (S)-1-Pyrroline-5-carboxylate. L-Proline + Quinone <=> (S)-1-Pyrroline-5-carboxylate + Hydroquinone (R01253, EC 1.5.5.2). Catalysed by RHH-type transcriptional regulator, proline utilization regulon repressor / proline dehydrogenase / delta 1-pyrroline-5-carboxylate dehydrogenase: putA (NMBB_0441).
Step 2: (S)-1-Pyrroline-5-carboxylate <=> L-Glutamate 5-semialdehyde. L-Glutamate 5-semialdehyde <=> (S)-1-Pyrroline-5-carboxylate + H2O (R03314). Non-enzymatic.
Step 3: L-Glutamate 5-semialdehyde => L-Glutamate. L-Glutamate 5-semialdehyde + NADP+ + H2O <=> L-Glutamate + NADPH + H+ (R13148, EC 1.2.1.88). Catalysed by RHH-type transcriptional regulator, proline utilization regulon repressor / proline dehydrogenase / delta 1-pyrroline-5-carboxylate dehydrogenase: putA.

Reaction sequence 3 (genes listed for only part of it)
Step 1: L-Arginine => Agmatine. L-Arginine <=> Agmatine + CO2 (R00566, EC 4.1.1.19). Catalysed by arginine decarboxylase: NMBB_0518.
Step 2: Agmatine => Putrescine. Agmatine + H2O <=> Putrescine + Urea (R01157, EC 3.5.3.11). Catalysed by agmatinase: NMBB_0519.
Step 3: New starting compound: S-Adenosyl-L-methionine => S-Adenosylmethioninamine. Reaction R00178. No gene is listed for this step.
Step 4: S-Adenosylmethioninamine + Putrescine => Spermidine. S-Adenosylmethioninamine + Putrescine <=> 5'-Methylthioadenosine + Spermidine (R01920, EC 2.5.1.16). Catalysed by spermidine synthase: NMBB_0970.

Further reactions
gamma-L-Glutamylputrescine => gamma-Glutamyl-gamma-aminobutyraldehyde. gamma-L-Glutamylputrescine + H2O + Oxygen <=> gamma-Glutamyl-gamma-aminobutyraldehyde + Ammonia + Hydrogen peroxide (R07415, EC 1.4.3.-). Catalysed by gamma-glutamylputrescine oxidase: NMBB_0680.
(S)-1-Pyrroline-5-carboxylate <=> L-Proline. L-Proline + NAD+ <=> (S)-1-Pyrroline-5-carboxylate + NADH + H+ (R01248, EC 1.5.1.2). Catalysed by pyrroline-5-carboxylate reductase: proC.
L-Glutamate 5-semialdehyde => L-Glutamate. L-Glutamate 5-semialdehyde + NAD+ + H2O <=> L-Glutamate + NADH + H+ (R00245, EC 1.2.1.88). Catalysed by RHH-type transcriptional regulator, proline utilization regulon repressor / proline dehydrogenase / delta 1-pyrroline-5-carboxylate dehydrogenase: putA.
(S)-1-Pyrroline-5-carboxylate => L-Glutamate. (S)-1-Pyrroline-5-carboxylate + NAD+ + 2 H2O <=> L-Glutamate + NADH + H+ (R00707, EC 1.2.1.88). Catalysed by RHH-type transcriptional regulator, proline utilization regulon repressor / proline dehydrogenase / delta 1-pyrroline-5-carboxylate dehydrogenase: putA.
L-1-Pyrroline-3-hydroxy-5-carboxylate => Hydroxyproline. Hydroxyproline + NAD+ <=> L-1-Pyrroline-3-hydroxy-5-carboxylate + NADH + H+ (R03291, EC 1.5.1.2). Catalysed by pyrroline-5-carboxylate reductase: proC.
L-1-Pyrroline-3-hydroxy-5-carboxylate => Hydroxyproline. Hydroxyproline + NADP+ <=> L-1-Pyrroline-3-hydroxy-5-carboxylate + NADPH + H+ (R03293, EC 1.5.1.2). Catalysed by pyrroline-5-carboxylate reductase: proC.
L-4-Hydroxyglutamate semialdehyde => L-erythro-4-Hydroxyglutamate. L-erythro-4-Hydroxyglutamate + NADH + H+ <=> L-4-Hydroxyglutamate semialdehyde + NAD+ + H2O (R05051, EC 1.2.1.88). Catalysed by RHH-type transcriptional regulator, proline utilization regulon repressor / proline dehydrogenase / delta 1-pyrroline-5-carboxylate dehydrogenase: putA.
L-erythro-4-Hydroxyglutamate => (4R)-4-Hydroxy-2-oxoglutarate. L-erythro-4-Hydroxyglutamate + 2-Oxoglutarate <=> (4R)-4-Hydroxy-2-oxoglutarate + L-Glutamate (R05052, EC 2.6.1.1). Catalysed by aspartate aminotransferase: NMBB_0585.
L-1-Pyrroline-3-hydroxy-5-carboxylate => L-erythro-4-Hydroxyglutamate. L-1-Pyrroline-3-hydroxy-5-carboxylate + NAD+ + 2 H2O <=> L-erythro-4-Hydroxyglutamate + NADH + H+ (R04444, EC 1.2.1.88). Catalysed by RHH-type transcriptional regulator, proline utilization regulon repressor / proline dehydrogenase / delta 1-pyrroline-5-carboxylate dehydrogenase: putA.
L-1-Pyrroline-3-hydroxy-5-carboxylate => L-erythro-4-Hydroxyglutamate. L-1-Pyrroline-3-hydroxy-5-carboxylate + NADP+ + 2 H2O <=> L-erythro-4-Hydroxyglutamate + NADPH + H+ (R04445, EC 1.2.1.88). Catalysed by RHH-type transcriptional regulator, proline utilization regulon repressor / proline dehydrogenase / delta 1-pyrroline-5-carboxylate dehydrogenase: putA.
Peptide => L-Proline. Peptide + H2O <=> L-Proline + Peptide (R00135, EC 3.4.11.5). Catalysed by proline iminopeptidase: NMBB_1707.

Name of this pathway: Arginine and proline metabolism - Neisseria meningitidis alpha710 (serogroup B)
KEGG pathway nmp00330
Class: Metabolism > Amino acid metabolism

Modules complete in this genome
Proline biosynthesis, glutamate => proline (M00015)
Proline degradation, proline => glutamate (M00970)
